Nicotinate and nicotinamide metabolism in Ruminococcus bromii
Subsystem of Ruminococcus_bromii (ChildrenGutMicrobialGEMs), a genome-scale metabolic model of Ruminococcus bromii. It holds 9 reactions.

- H2O + Nicotinamide → NH3 + Niacin in the cyrosol. Nicotinamide amidohydrolase (EC 3.5.1.19), no gene assigned.
- PPi + Nicotinate ribonucleotide ⇌ H+ + PRPP + Niacin in the cyrosol. Nicotinate D-ribonucleotide:pyrophosphate phosphoribosyltransferase (EC 2.4.2.11), no gene assigned.
- 2 H+ + Quinolinate + PRPP → PPi + CO2 + Nicotinate ribonucleotide in the cyrosol. Nicotinate-nucleotide:pyrophosphate phosphoribosyltransferase (EC 2.4.2.19), no gene assigned.
- ATP + Nicotinate ribonucleotide ⇌ PPi + Deamido-NAD in the cyrosol. ATP:nicotinamide-nucleotide adenylyltransferase (EC 2.7.7.1), no gene assigned.
- ATP + NH3 + Deamido-NAD → PPi + NAD + AMP in the cyrosol. Deamino-NAD+:ammonia ligase (AMP-forming) (EC 6.3.1.5), no gene assigned.
- ATP + H2O + L-Glutamine + Deamido-NAD → PPi + L-Glutamate + NAD + AMP in the cyrosol. Deamido-NAD+:L-glutamine amido-ligase (AMP-forming) (EC 6.3.5.1), no gene assigned.
- L-Aspartate + O2 → H+ + Iminoaspartate + H2O2 in the cyrosol. L-aspartate oxidase (EC 1.4.3.16), no gene assigned.
- Iminoaspartate + Glycerone-phosphate → H+ + 2 H2O + Phosphate + Quinolinate in the cyrosol. quinolinate synthase (EC 2.5.1.72), no gene assigned.
- ATP + NAD ⇌ ADP + NADP in the cyrosol. ATP:NAD+ 2'-phosphotransferase (EC 2.7.1.23), no gene assigned.